Organism: Saccharomyces cerevisiae
Category: Metabolite Pathway / Metabolic

Description:
The biosynthesis of cardiolipin (CL) begins in the endoplasmic reticulum. Glycerone phosphate interacts with an NADPH resulting in the release of NADP and glycerol 3-phosphate. Glycerol 3-phosphate reacts with glycerol-3-phosphate O-acyltransferase resulting in the release of 1-acyl-sn-glycerol 3-phosphate (lysophosphatidic acid or LysoPA). The resulting compound reacts with an acyl-CoA via lysophosphatidate acyltransferase, resulting in the release of a phosphatidic acid (PA or 1,2-diacyl-sn-glycerol 3-phosphate). Phosphatidic acid is transported to the mitochondrial outer membrane. Once in, it gets transported into the mitochondrial inner membrane. The phosphatidic acid reacts with cytidine triphosphate through a phosphatidate cytidyltransferase resulting in the release of a CDP-diacylglycerol (CDP-DG). The resulting compound reacts with a glycerol 3-phosphate through a CDP-diacylglycerol-glycerol-3-phosphate 3-phosphatidyltransferase resulting in the release of cytidine monophosphate and phosphatidylglycerophosphate (PGP). PGP reacts with phosphatidylglycerophosphatase GEP4 resulting in the release of phosphatidylglycerol (PG). PG reacts with a CDP-DG through a cardiolipin synthase resulting in the release of CL and cytidine monophosphate. Cardiolipin remodelling begins with the removal of an acyl chain to form 1-monolysocardiolipin (1-MLCL) via the lipase Cld1p. This is followed by the enzyme Taz1p transferring an acyl chain from a phospholipid (e.g. phosphatidylcholine) to reform cardiolipin.

Reactions and transport:
1. Hydrogen Ion + Glycerone phosphate + NADPH => NADP + Glycerol 3-phosphate
2. (2E)-Hexadecenoyl-CoA + Glycerol 3-phosphate => Coenzyme A + 1-palmitoylglycerol 3-phosphate; catalyst: Glycerol-3-phosphate O-acyltransferase (GPT2, SCT1)
3. Palmityl-CoA + 1-palmitoylglycerol 3-phosphate => Coenzyme A + PA(12:0/14:1(11Z)); catalyst: oleoyl-CoA: lysophosphatidate acyltransferase (LOA1, ALE1, TGL4, SLC1, TGL5)
4. Transport: PA(12:0/14:1(11Z)) [Endoplasmic Reticulum] => PA(12:0/14:1(11Z)) [Mitochondrial Outer Membrane]; transporter: ERMES COMPLEX (MMM1, MDM12, MDM10, MDM34)
5. Transport: PA(12:0/14:1(11Z)) [Mitochondrial Outer Membrane] => PA(12:0/14:1(11Z)) [Inner Membrane]; transporter: Ups1/Mdm35p heterodimer (UPS1, MDM35)
6. PA(12:0/14:1(11Z)) + Cytidine triphosphate + Hydrogen Ion => CDP-DG(12:0/14:1(11Z)) + Pyrophosphate; catalyst: Phosphatidate cytidylyltransferase (CDS1, TAM41); EC 2.7.7.41
7. CDP-DG(12:0/14:1(11Z)) + Glycerol 3-phosphate => Cytidine monophosphate + PGP(16:0/16:0) + Hydrogen Ion; catalyst: CDP-diacylglycerol--glycerol-3-phosphate 3-phosphatidyltransferase (PGS1); EC 2.7.8.5
8. Water + PGP(16:0/16:0) => PG(16:0/16:0) + Phosphate; catalyst: Phosphatidylglycerophosphatase GEP4, mitochondrial (GEP4); EC 3.1.3.27
9. PG(16:0/16:0) + CDP-DG(18:1(11Z)/20:0) => Cytidine monophosphate + Hydrogen Ion + CL(12:0/14:1(11Z)/18:1(11Z)/20:0); catalyst: Cardiolipin synthase (CMP-forming) (CRD1); EC 2.7.8.41
10. CL(12:0/14:1(11Z)/18:1(11Z)/20:0) => CL(12:0/14:1(11Z)/18:1(11Z)/20:0) (the change is not specified)
11. CL(12:0/14:1(11Z)/18:1(11Z)/20:0) => 1-MLCL(0:0/16:0/16:0/16:0); catalyst: lipase Cldp1 (CENPK1137D_3078)
12. 1-MLCL(0:0/16:0/16:0/16:0) => 2-MLCL(16:0/16:0/16:0/0:0)
13. 2-MLCL(16:0/16:0/16:0/0:0) => 2-MLCL(16:0/16:0/16:0/0:0) (the change is not specified)
14. 2-MLCL(16:0/16:0/16:0/0:0) => CL(12:0/14:1(11Z)/18:1(11Z)/20:0); catalyst: transacylase Taz1p (CENPK1137D_1833)

Proteins:
Glycerol-3-phosphate O-acyltransferase 2 (GPT2, P36148); Glycerol-3-phosphate O-acyltransferase 1 (SCT1, P32784); acyl-CoA:lyso-phospholipid acyltransferase (ALE1, Q08548); Probable 1-acyl-sn-glycerol-3-phosphate acyltransferase (SLC1, P33333); Lipase 4 (TGL4, P36165); Lysophosphatidic acid:oleoyl-CoA acyltransferase 1 (LOA1, Q06508); Lipase 5 (TGL5, Q12043); CDP-diacylglycerol--glycerol-3-phosphate 3-phosphatidyltransferase (PGS1, P25578); Phosphatidate cytidylyltransferase, mitochondrial (TAM41, P53230); Phosphatidylglycerophosphatase GEP4, mitochondrial (GEP4, P38812); Protein UPS1, mitochondrial (UPS1, Q05776); Mitochondrial distribution and morphology protein 34 (MDM34, P53083); Phosphatidate cytidylyltransferase (CDS1, P38221); Mitochondrial distribution and morphology protein 35 (MDM35, O60200); Maintenance of mitochondrial morphology protein 1 (MMM1, P41800); Mitochondrial distribution and morphology protein 10 (MDM10, P18409); Mitochondrial distribution and morphology protein 12 (MDM12, Q92328); Cardiolipin synthase (CMP-forming) (CRD1, Q07560); lipase Cldp1 (CENPK1137D_3078, N1P9W4); transacylase Taz1p (CENPK1137D_1833, N1NWI7)

Metabolites:
(2E)-Hexadecenoyl-CoA; 1-MLCL(0:0/16:0/16:0/16:0); 1-palmitoylglycerol 3-phosphate; 2-MLCL(16:0/16:0/16:0/0:0); CDP-DG(12:0/14:1(11Z)); CDP-DG(18:1(11Z)/20:0); CL(12:0/14:1(11Z)/18:1(11Z)/20:0); Coenzyme A; Cytidine monophosphate; Cytidine triphosphate; Glycerol 3-phosphate; Glycerone phosphate; Hydrogen Ion; NADP; NADPH; PA(12:0/14:1(11Z)); PG(16:0/16:0); PGP(16:0/16:0); Palmityl-CoA; Phosphate; Pyrophosphate; Water

References:
PMID 8196651, PMID 7961476, PMID 15210723, PMID 7476212, PMID 8789261, PMID 9169874, PMID 11544256, PMID 8196765, PMID 24374639, PMID 7608137, PMID 1332308, PMID 8972579, PMID 8203164

Pathway: Cardiolipin Biosynthesis CL(12:0/14:1(11Z)/18:1(11Z)/20:0) (SMP0005696, PW006494)